Cofactor and Prosthetic Group Biosynthesis in Bacillus subtilis subsp. subtilis str. 168
Subsystem of iBsu1147_modify-checkpoint (tibbdc/ecBSU1), a genome-scale metabolic model of Bacillus subtilis subsp. subtilis str. 168. It holds 71 reactions and 87 genes.
The model file names no subsystems; reactions are grouped by the subsystem or pathway that their identifiers have in BiGG, VMH, KEGG or MetaCyc, so a group may be only a fragment of its pathway.

1. Porphobilinogen synthase (EC 4.2.1.24) (PPBNGS)
   2 5-Aminolevulinate => 2 H2O + H+ + Porphobilinogen  (cytosol)
   Genes: hemB [BSU28130]

2. Porphobilinogen deaminase (EC 2.5.1.61) (HMBS)
   H2O + 4 Porphobilinogen => Hydroxymethylbilane + 4 NH3  (cytosol)
   Genes: hemC [BSU28150]

3. NAD kinase (EC 2.7.1.23);Probable inorganic polyphosphate/ATP-NAD kinase 2 (Poly(P)/ATP NAD kinase 2) (EC 2.7.1.23)(BSU29540) (NADK)
   ATP + NAD+ => ADP + NADP+  (cytosol)
   Genes: ppnKA [BSU11610] or ppnKB [BSU29540]

4. Dephospho-CoA kinase (EC 2.7.1.24) (DPCOAK)
   ATP + Dephospho-CoA => ADP + CoA  (cytosol)
   Genes: coaE [BSU29060]

5. Nicotinate-nucleotide adenylyltransferase (EC 2.7.7.18) (NMNAT)
   ATP + Nicotinamide D-ribonucleotide => NAD+ + Pyrophosphate  (cytosol)
   Genes: nadD [BSU25640]

6. 3,4-dihydroxy-2-butanone 4-phosphate synthase|GTP cyclohydrolase II (EC 3.5.4.25) (GTPCII2)
   GTP + 3 H2O => 2,5-Diamino-6-(5'-phosphoribosylamino)-4-pyrimidineone + Formate + H+ + Pyrophosphate  (cytosol)
   Genes: ribBA [BSU23260]

7. 5-amino-6-(5-phosphoribosylamino)uracil reductase (EC 1.1.1.193)|Diaminohydroxyphosphoribosylaminopyrimidine deaminase (EC 3.5.4.26) (DHPPDA2)
   2,5-Diamino-6-(5'-phosphoribosylamino)-4-pyrimidineone + H2O + H+ => 5-Amino-6-(5'-phosphoribosylamino)uracil + NH3  (cytosol)
   Genes: ribD [BSU23280]

8. GTP pyrophosphokinase (EC 2.7.6.5);GTP pyrophosphokinase (EC 2.7.6.5), (p)ppGpp synthetase I(BSU27600) (GTPDPK)
   ATP + GTP => AMP + Guanosine 3'-diphosphate 5'-triphosphate  (cytosol)
   Genes: relP [BSU11600] or rsh [BSU27600]

9. L-aspartate oxidase (EC 1.4.3.16) (ASPO6)
   L-Aspartate + Oxygen => H2O2 + H+ + Iminoaspartate  (cytosol)
   Genes: nadB [BSU27870]

10. Quinolinate synthetase (EC 4.1.99.-) (QULNS_1)
   Glycerone phosphate + Iminoaspartate => 2 H2O + H+ + Orthophosphate + Pyridine-2,3-dicarboxylate  (cytosol)
   Genes: nadA [BSU27850]

11. Aspartate 1-decarboxylase (EC 4.1.1.11) (ASP1DC)
   L-Aspartate + H+ => beta-Alanine + CO2  (cytosol)
   Genes: panD [BSU22410]

12. Pantoate--beta-alanine ligase (EC 6.3.2.1) (PANTS)
   beta-Alanine + ATP + (R)-Pantoate => AMP + Pantothenate + Pyrophosphate  (cytosol)
   Genes: panC [BSU22420]

13. Pantothenate kinase type III, CoaX-like (EC 2.7.1.33);Pantothenate kinase (EC 2.7.1.33)(BSU23760) (PNTK)
   ATP + Pantothenate => D-4'-Phosphopantothenate + ADP  (cytosol)
   Genes: coaA [BSU23760] or coaX [BSU00700]

14. Phosphopantothenoylcysteine decarboxylase (EC 4.1.1.36)|Phosphopantothenoylcysteine synthetase (EC 6.3.2.5) (PPNCL2)
   D-4'-Phosphopantothenate + CTP + L-Cysteine => (R)-4'-Phosphopantothenoyl-L-cysteine + CMP + Pyrophosphate  (cytosol)
   Genes: coaBC [BSU15700]

15. Phosphopantothenoylcysteine decarboxylase (EC 4.1.1.36)|Phosphopantothenoylcysteine synthetase (EC 6.3.2.5) (PPCDC)
   (R)-4'-Phosphopantothenoyl-L-cysteine + H+ => CO2 + Pantetheine 4'-phosphate  (cytosol)
   Genes: coaBC [BSU15700]

16. 3-methyl-2-oxobutanoate hydroxymethyltransferase (EC 2.1.2.11) (MOHMT)
   3-Methyl-2-oxobutanoic acid + H2O + 5,10-Methylenetetrahydrofolate <=> 2-Dehydropantoate + Tetrahydrofolate  (cytosol)
   Genes: panB [BSU22430]

17. 2-dehydropantoate 2-reductase (EC 1.1.1.169) (DPR)
   NADP+ + (R)-Pantoate <=> 2-Dehydropantoate + H+ + NADPH  (cytosol)
   Genes: panE [BSU15110] or panE [BSU14440]

18. Dihydrofolate reductase (EC 1.5.1.3) (DHFR)
   NADP+ + Tetrahydrofolate <=> Dihydrofolate + H+ + NADPH  (cytosol)
   Genes: dfrA [BSU21810]

19. Nicotinamidase (EC 3.5.1.19) (NNAM)
   H2O + Nicotinamide => Nicotinate + NH3  (cytosol)
   Genes: pncA [BSU31760] or yaaI [BSU00170]

20. Nicotinate phosphoribosyltransferase (EC 2.4.2.11) (NAMNPP)
   Nicotinate D-ribonucleotide + Pyrophosphate <=> H+ + Nicotinate + 5-Phospho-alpha-D-ribose 1-diphosphate  (cytosol)
   Genes: pncB [BSU31750]

21. Geranyltranstransferase (farnesyldiphosphate synthase) (EC 2.5.1.10) (DMATT)
   Dimethylallyl diphosphate + Isopentenyl diphosphate => Geranyl diphosphate + Pyrophosphate  (cytosol)
   Genes: ispA [BSU24280]

22. Geranyltranstransferase (farnesyldiphosphate synthase) (EC 2.5.1.10) (GRTT)
   Geranyl diphosphate + Isopentenyl diphosphate => trans,trans-Farnesyl diphosphate + Pyrophosphate  (cytosol)
   Genes: ispA [BSU24280]

23. Heme O synthase, protoheme IX farnesyltransferase (EC 2.5.1.-) COX10-CtaB (HEMEOS)
   trans,trans-Farnesyl diphosphate + H2O + Heme <=> Heme O + Pyrophosphate  (cytosol)
   Genes: ctaO [BSU12080] or ctaB [BSU14880]

24. Para-aminobenzoate synthase, aminase component (EC 2.6.1.85);Anthranilate synthase, amidotransferase component (EC 4.1.3.27)|Para-aminobenzoate synthase, amidotransferase component (EC 2.6.1.85)(BSU00750) (ADCS)
   Chorismate + L-Glutamine <=> 4-Amino-4-deoxychorismate + L-Glutamate  (cytosol)
   Genes: pabB [BSU00740] and pabA [BSU00750]

25. Aminodeoxychorismate lyase (EC 4.1.3.38) (ADCL)
   4-Amino-4-deoxychorismate => 4-Aminobenzoate + H+ + Pyruvate  (cytosol)
   Genes: pabC [BSU00760]

26. Dihydropteroate synthase (EC 2.5.1.15) (DHPS2_1)
   4-Aminobenzoate + 2-Amino-7,8-dihydro-4-hydroxy-6-(diphosphooxymethyl)pteridine => Dihydropteroate + Pyrophosphate  (cytosol)
   Genes: folP [BSU00770]

27. Dihydrofolate synthase (EC 6.3.2.12)|Folylpolyglutamate synthase (EC 6.3.2.17) (DHFS)
   ATP + Dihydropteroate + L-Glutamate => ADP + Dihydrofolate + H+ + Orthophosphate  (cytosol)
   Genes: folC [BSU28080]

28. 1-deoxy-D-xylulose 5-phosphate synthase (EC 2.2.1.7) (DXPS)
   (2R)-2-Hydroxy-3-(phosphonooxy)-propanal + H+ + Pyruvate => CO2 + 1-Deoxy-D-xylulose 5-phosphate  (cytosol)
   Genes: dxs [BSU24270]

29. 1-deoxy-D-xylulose 5-phosphate reductoisomerase (EC 1.1.1.267) (DXPRIi)
   2-C-Methyl-D-erythritol 4-phosphate + NADP+ <=> 1-Deoxy-D-xylulose 5-phosphate + H+ + NADPH  (cytosol)
   Genes: dxr [BSU16550]

30. Phosphoserine aminotransferase (EC 2.6.1.52) (OHPBAT)
   2-Oxoglutarate + O-Phospho-4-hydroxy-L-threonine <=> L-Glutamate + 2-Oxo-3-hydroxy-4-phosphobutanoate  (cytosol)
   Genes: serC [BSU10020]

31. Glutamyl-tRNA synthetase (EC 6.1.1.17)|Glutamyl-tRNA(Gln) synthetase (GLUTRS)
   ATP + L-Glutamate + tRNA(Glu) => AMP + L-Glutamyl-tRNA(Glu) + Pyrophosphate  (cytosol)
   Genes: gltX [BSU00920]

32. Menaquinone-specific isochorismate synthase (EC 5.4.4.2);Isochorismate synthase (EC 5.4.4.2) of siderophore biosynthesis(BSU31990) (ICHORS)
   Chorismate <=> Isochorismate  (cytosol)
   Genes: menF [BSU30830] or dhbC [BSU31990]

33. Isochorismatase (EC 3.3.2.1) of siderophore biosynthesis;Isochorismatase (EC 3.3.2.1)(BSU05070) (ICHORT)
   H2O + Isochorismate => 2,3-Dihydro-2,3-dihydroxybenzoate + Pyruvate  (cytosol)
   Genes: dhbB [BSU31970] or yddQ [BSU05070]

34. 2,3-dihydro-2,3-dihydroxybenzoate dehydrogenase (EC 1.3.1.28) (DHBD)
   2,3-Dihydro-2,3-dihydroxybenzoate + NAD+ <=> 2,3-Dihydroxybenzoate + H+ + NADH  (cytosol)
   Genes: dhbA [BSU32000]

35. 2,3-dihydroxybenzoate-AMP ligase (EC 2.7.7.58) (DHBS)
   2,3-Dihydroxybenzoate + ATP + H+ => (2,3-Dihydroxybenzoyl)adenylate + Pyrophosphate  (cytosol)
   Genes: dhbE [BSU31980]

36. Glutamate-1-semialdehyde aminotransferase (EC 5.4.3.8) (G1SAT)
   5-Aminolevulinate <=> (S)-4-Amino-5-oxopentanoate  (cytosol)
   Genes: hemL [BSU28120] or gsaB [BSU08710]

37. 5'-nucleotidase yjjG (EC 3.1.3.5);2',3'-cyclic-nucleotide 2'-phosphodiesterase (EC 3.1.4.16)|5'-nucleotidase (EC 3.1.3.5)(BSU07840) (NMNR)
   H2O + Nicotinamide D-ribonucleotide => H+ + Orthophosphate + N-Ribosylnicotinamide  (cytosol)
   Genes: yfkN [BSU07840] or pynN [BSU07330]

38. Sirohydrochlorin ferrochelatase (EC 4.99.1.4) (SHCHF)
   2 H+ + Siroheme <=> Fe2+ + Sirohydrochlorin  (cytosol)
   Genes: sirB [BSU15620]

39. Ferrochelatase, protoheme ferro-lyase (EC 4.99.1.1) (FCLT)
   Fe2+ + Protoporphyrin <=> 2 H+ + Heme  (cytosol)
   Genes: efeB [BSU38260]

40. Precorrin-2 oxidase (EC 1.3.1.76)|Siroheme synthase (SHCHD2)
   Precorrin 2 + NAD+ <=> H+ + NADH + Sirohydrochlorin  (cytosol)
   Genes: sirC [BSU15630]

41. Uroporphyrinogen-III methyltransferase (EC 2.1.1.107);Uroporphyrinogen-III methyltransferase (EC 2.1.1.107)|Uroporphyrinogen-III synthase (EC 4.2.1.75)(BSU03280) (UPP3MT)
   2 S-Adenosyl-L-methionine + Uroporphyrinogen III <=> 2 S-Adenosyl-L-homocysteine + Precorrin 2 + 2 H+  (cytosol)
   Genes: nasF [BSU03280] or sumT [BSU15610]

42. Uroporphyrinogen III decarboxylase (EC 4.1.1.37) (UPPDC1)
   4 H+ + Uroporphyrinogen III <=> 4 CO2 + Coproporphyrinogen III  (cytosol)
   Genes: hemE [BSU10120]

43. Coproporphyrinogen III oxidase, oxygen-independent (EC 1.3.99.22);Putative coproporphyrinogen III oxidase of BS HemN-type, oxygen-independent (EC 1.3.99.22), in heat shock gene cluster(BSU25500) (CPPPGO2)
   2 S-Adenosyl-L-methionine + Coproporphyrinogen III <=> 2 CO2 + 2 5'-Deoxyadenosine + 2 L-Methionine + Protoporphyrinogen IX  (cytosol)
   Genes: hemN [BSU25500] or hemZ [BSU09840]

44. Pimeloyl-CoA synthase (EC 6.2.1.14) (CHCOAL)
   ATP + CoA + H+ + 6-Carboxyhexanoate => AMP + 6-Carboxyhexanoyl-CoA + Pyrophosphate  (cytosol)
   Genes: bioW [BSU30240]

45. 8-amino-7-oxononanoate synthase (EC 2.3.1.47) (AOXSr)
   L-Alanine + H+ + 6-Carboxyhexanoyl-CoA => 8-Amino-7-oxononanoate + CO2 + CoA  (cytosol)
   Genes: bioFC [BSU30220]

46. Adenosylmethionine-8-amino-7-oxononanoate aminotransferase (EC 2.6.1.62) (AMAOTr)
   8-Amino-7-oxononanoate + S-Adenosyl-L-methionine <=> S-Adenosyl-4-methylthio-2-oxobutanoate + 7,8-Diaminononanoate  (cytosol)
   Genes: bioK [BSU30230]

47. Dethiobiotin synthetase (EC 6.3.3.3) (DBTS)
   ATP + CO2 + 7,8-Diaminononanoate => ADP + Dethiobiotin + 3 H+ + Orthophosphate  (cytosol)
   Genes: bioD [BSU30210]

48. Biotin synthase (EC 2.8.1.6) (BTS4)
   S-Adenosyl-L-methionine + Dethiobiotin + Sulfur => Biotin + 5'-Deoxyadenosine + H+ + L-Methionine  (cytosol)
   Genes: bioB [BSU30200]

49. Dihydroneopterin aldolase (EC 4.1.2.25) (DHNPA2r)
   2-Amino-4-hydroxy-6-(D-erythro-1,2,3-trihydroxypropyl)-7,8- dihydropteridine <=> 2-Amino-4-hydroxy-6-hydroxymethyl-7,8-dihydropteridine + Glycolaldehyde  (cytosol)
   Genes: folB [BSU00780]

50. 2-amino-4-hydroxy-6-hydroxymethyldihydropteridine pyrophosphokinase (EC 2.7.6.3) (HPPK2)
   2-Amino-4-hydroxy-6-hydroxymethyl-7,8-dihydropteridine + ATP => 2-Amino-7,8-dihydro-4-hydroxy-6-(diphosphooxymethyl)pteridine + AMP  (cytosol)
   Genes: folK [BSU00790]

51. Hydroxyethylthiazole kinase (EC 2.7.1.50) (HETZK)
   5-(2-Hydroxyethyl)-4-methylthiazole + ATP => 4-Methyl-5-(2-phosphoethyl)-thiazole + ADP  (cytosol)
   Genes: thiM [BSU38300]

52. Thiamin-phosphate pyrophosphorylase (EC 2.5.1.3);Thiamin biosynthesis protein ThiC(BSU08790) (TMPPP)
   2-Methyl-4-amino-5-hydroxymethylpyrimidine diphosphate + 4-Methyl-5-(2-phosphoethyl)-thiazole + H+ <=> Pyrophosphate + Thiamin monophosphate  (cytosol)
   Genes: thiE [BSU38290] or tenI [BSU11660] or thiC [BSU08790]

53. Thiamine-monophosphate kinase (EC 2.7.4.16) (TMPK)
   ATP + Thiamin monophosphate => ADP + Thiamin diphosphate  (cytosol)
   Genes: thiL [BSU05900]

54. Phosphomethylpyrimidine kinase (EC 2.7.4.7) (PMPK)
   4-Amino-2-methyl-5-phosphomethylpyrimidine + ATP => 2-Methyl-4-amino-5-hydroxymethylpyrimidine diphosphate + ADP  (cytosol)
   Genes: thiD [BSU11710] or pdxK [BSU38020]

55. Hydroxyaromatic non-oxidative decarboxylase protein B (EC 4.1.1.-) (OPHBDC)
   3-Octaprenyl-4-hydroxybenzoate + H+ => 2-Octaprenylphenol + CO2  (cytosol)
   Genes: ubiX [BSU03630]

56. 2-C-methyl-D-erythritol 4-phosphate cytidylyltransferase (EC 2.7.7.60) (MEPCT)
   2-C-Methyl-D-erythritol 4-phosphate + CTP <=> 4-(Cytidine 5'-diphospho)-2-C-methyl-D-erythritol + Pyrophosphate  (cytosol)
   Genes: ispD [BSU00900]

57. 4-diphosphocytidyl-2-C-methyl-D-erythritol kinase (CDPMEK), EC 2.7.1.148
   4-(Cytidine 5'-diphospho)-2-C-methyl-D-erythritol + ATP => 2-Phospho-4-(cytidine 5'-diphospho)-2-C-methyl-D-erythritol + ADP  (cytosol)
   Genes: ispE [BSU00460]

58. 2-C-methyl-D-erythritol 2,4-cyclodiphosphate synthase (EC 4.6.1.12) (MECDPS)
   2-Phospho-4-(cytidine 5'-diphospho)-2-C-methyl-D-erythritol => 2-C-Methyl-D-erythritol 2,4-cyclodiphosphate + CMP  (cytosol)
   Genes: ispF [BSU00910]

59. Pyrimidine phosphatase (PMDPHT), EC 3.1.3.-, 3.1.3.104
   5-Amino-6-(5'-phosphoribitylamino)uracil + H2O => 4-(1-D-Ribitylamino)-5-amino-2,6-dihydroxypyrimidine + H+ + Orthophosphate  (cytosol)

60. 6,7-dimethyl-8-ribityllumazine synthase (EC 2.5.1.9) (RBFSa)
   4-(1-D-Ribitylamino)-5-amino-2,6-dihydroxypyrimidine + 3,4-Dihydroxy-2-butanone 4-phosphate <=> 6,7-Dimethyl-8-(1-D-ribityl)lumazine + 2 H2O + H+ + Orthophosphate  (cytosol)
   Genes: ribH [BSU23250]

61. Riboflavin synthase alpha chain (EC 2.5.1.9);riboflavin biosynthesis(BSU23240) (RBFSb)
   2 6,7-Dimethyl-8-(1-D-ribityl)lumazine => 4-(1-D-Ribitylamino)-5-amino-2,6-dihydroxypyrimidine + Riboflavin  (cytosol)
   Genes: ribE [BSU23270]

62. Riboflavin kinase (EC 2.7.1.26);FMN adenylyltransferase (EC 2.7.7.2)|Riboflavin kinase (EC 2.7.1.26)(BSU16670) (RBFK)
   ATP + Riboflavin => ADP + FMN  (cytosol)
   Genes: ribC [BSU16670] or ribR [BSU29300]

63. FMN adenylyltransferase (EC 2.7.7.2)|Riboflavin kinase (EC 2.7.1.26) (FMNAT)
   ATP + FMN => FAD + Pyrophosphate  (cytosol)
   Genes: ribC [BSU16670]

64. Dihydropteridine reductase (EC 1.5.1.34)|Oxygen-insensitive NAD(P)H nitroreductase (EC 1.-.-.-);NADPH-linked nitro/flavin reductase [EC:1.-.-.-](BSU38110) (FMNRx2)
   FMN + H+ + NADPH => flavin mononucleotide reduced + NADP+  (cytosol)
   Genes: nfrAA [BSU38110] or hypO [BSU07830] or ydgI [BSU05660] or ydfN [BSU05480] or noxC [BSU19550]

65. 3,4-dihydroxy-2-butanone 4-phosphate synthase|GTP cyclohydrolase II (EC 3.5.4.25) (DB4PS)
   D-Ribulose 5-phosphate => 3,4-Dihydroxy-2-butanone 4-phosphate + Formate + H+  (cytosol)
   Genes: ribBA [BSU23260]

66. Lipoate-protein ligase A (LIPATPT), EC 2.7.7.63, 6.3.1.20
   ATP + H+ + Lipoate => Lipoyl-AMP + Pyrophosphate  (cytosol)
   Genes: lipM [BSU24530]

67. 2-succinyl-6-hydroxy-2,4-cyclohexadiene-1-carboxylate synthase (EC 4.2.99.20) (SHCHCS3)
   2-Succinyl-5-enolpyruvyl-6-hydroxy-3-cyclohexene-1-carboxylate => 2-Succinyl-6-hydroxy-2,4-cyclohexadiene-1-carboxylate + Pyruvate  (cytosol)
   Genes: menH [BSU30810]

68. O-succinylbenzoate-CoA synthase (EC 4.2.1.-) (SUCBZS)
   2-Succinyl-6-hydroxy-2,4-cyclohexadiene-1-carboxylate => H2O + 2-Succinylbenzoate  (cytosol)
   Genes: menC [BSU30780]

69. O-succinylbenzoic acid--CoA ligase (EC 6.2.1.26) (SUCBZL)
   ATP + CoA + H+ + 2-Succinylbenzoate => AMP + Pyrophosphate + 2-Succinylbenzoyl-CoA  (cytosol)
   Genes: menE [BSU30790]

70. Aminoglycoside 6-adenylyltransferase (EC 2.7.7.-) (SERASr)
   ATP + H+ + L-Serine => Pyrophosphate + (L-Seryl)adenylate  (cytosol)
   Genes: aadK [BSU26790]

71. GTP cyclohydrolase I (EC 3.5.4.16) type 1;GTP cyclohydrolase I (EC 3.5.4.16) type 2(BSU03340) (GTPCI)
   GTP + H2O => 2-Amino-4-hydroxy-6-(erythro-1,2,3-trihydroxypropyl)dihydropteridine triphosphate + Formate + H+  (cytosol)
   Genes: folEA [BSU22780] or folEB [BSU03340]

Genes: hemB, ribE, hemC, ppnKA, ppnKB, coaE, nadD, ribC, efeB, ribBA, relP, rsh, nadB, panD, ribR, thiL, dfrA, panB, pncA, yaaI, dhbE, dhbA, ispA, pabB, pabA, menF, dhbC, pncB, folC, hemL, gsaB, yfkN, pynN, panE, panC, sirB, coaA, coaX, dhbB, yddQ, folP, bioD, nasF, sumT, hemE, bioW, bioFC, thiE, tenI, thiC, bioK, coaBC, ribD, folK, folB, sirC, menE, menC, nadA, thiM, ribH, thiD, pdxK, ubiX, serC, pabC, gltX, ispD, ispE, dxs, ispF, dxr, nfrAA, hypO, ydgI, ydfN, noxC, hemN, hemZ, lipM, menH, aadK, bioB, ctaO, ctaB, folEA, folEB